One subsystem of Path2Models BMID000000141676, a genome-scale metabolic model of Pasteurella multocida (strain Pm70): 1 reaction and 1 gene.
The model assigns no subsystems; reactions are grouped by the KEGG pathway of their KEGG reaction, so a group may be only a fragment of its pathway. Arrows are two-way because the pipeline did not curate directions.

1. acetaldehyde:NAD+ oxidoreductase (CoA-acetylating), EC 1.2.1.10
   H(+) + NADH(2-) + acetyl-CoA(4-) ⇌ CoA + acetaldehyde + NAD(+)  (intracellular)
   Genes: PM1453
   KEGG R00228

Subsystem: Xylene degradation